One subsystem of KBase model GCF_000454045.1, a genome-scale metabolic model of Rhodococcus erythropolis CCM2595: 17 reactions and 17 genes.
The model file names no subsystems; reactions are grouped by the subsystem or pathway that their identifiers have in BiGG, VMH, KEGG or MetaCyc, so a group may be only a fragment of its pathway.

reaction | equation | compartment | EC | gene rule | PMID
L-Tyrosine:2-oxoglutarate aminotransferase | 2-Oxoglutarate + L-Tyrosine <=> L-Glutamate + p-hydroxyphenylpyruvate | cytosol | 2.6.1.1, 2.6.1.5, 2.6.1.57 | (O5Y_RS02510 and O5Y_RS04735 and O5Y_RS04905 and O5Y_RS04605 and O5Y_RS09845) or (O5Y_RS24145 and O5Y_RS01500 and O5Y_RS15660) | -
4-Hydroxyphenylpyruvate:oxygen oxidoreductase (hydroxylating,decarboxylating) | O2 + p-hydroxyphenylpyruvate <=> CO2 + Homogentisate | cytosol | 1.13.11.27 | O5Y_RS17465 and O5Y_RS23795 | -
Chorismate hydroxymutase | Chorismate <=> Isochorismate | cytosol | 5.4.4.2, 5.4.99.6 | O5Y_RS12260 or (O5Y_RS05025 and O5Y_RS12260) | -
2-succinyl-5-enolpyruvyl-6-hydroxy-3-cyclohexene-1-carboxylate synthase | 2-Oxoglutarate + H+ + Isochorismate => CO2 + 2-Succinyl-5-enolpyruvyl-6-hydroxy-3-cyclohexene-1-carboxylate | cytosol | 2.2.1.9 | O5Y_RS08060 | -
2-succinyl-6-hydroxy-2,4-cyclohexadiene-1-carboxylate synthase | 2-Succinyl-5-enolpyruvyl-6-hydroxy-3-cyclohexene-1-carboxylate => Pyruvate + SHCHC | cytosol | 4.2.99.20 | - | -
(1R,6R)-6-hydroxy-2-succinylcyclohexa-2,4-diene-1-carboxylate hydrolyase (2-succinylbenzoate-forming) | SHCHC => H2O + Succinylbenzoate | cytosol | 4.2.1.113 | O5Y_RS08040 | -
O-Succinylbenzoate:CoA ligase (AMP-forming) | ATP + CoA + Succinylbenzoate => PPi + AMP + H+ + Succinylbenzoyl-CoA | cytosol | 6.2.1.26 | O5Y_RS07975 | -
O-Succinylbenzoyl-CoA 1,4-dihydroxy-2-naphthoate-lyase | Succinylbenzoyl-CoA => CoA + 1-4-Dihydroxy-2-naphthoate | cytosol | 4.1.3.36 | O5Y_RS08030 | -
4-(2-carboxyphenyl)-4-oxobutanoyl-CoA dehydratase (cyclizing) | H+ + Succinylbenzoyl-CoA => H2O + 1,4-Dihydroxy-2-naphthoyl-CoA | cytosol | 4.1.3.36 | O5Y_RS08030 | -
rxn03397_c0 | S-Adenosyl-L-methionine + 2-Octaprenyl-6-methoxy-1,4-benzoquinone => S-Adenosyl-homocysteine + H+ + 2-Octaprenyl-3-methyl-6-methoxy-1,4-benzoquinone | cytosol | 2.1.1.201 | - | -
2-Octaprenyl-3-methyl-6-methoxy-1,4-benzoquinone ,NADPH2:oxygen oxidoreductase | NADPH + O2 + H+ + 2-Octaprenyl-3-methyl-6-methoxy-1,4-benzoquinone => H2O + NADP + 2-Octaprenyl-3-methyl-5-hydroxy-6-methoxy-1,4-benzoquinone | cytosol | 1.14.13.- | - | -
3-demethylubiquinone-9 3-o-methyltransferase | S-Adenosyl-L-methionine + 2-Octaprenyl-3-methyl-5-hydroxy-6-methoxy-1,4-benzoquinone => S-Adenosyl-homocysteine + H+ + Ubiquinone-8 | cytosol | 2.1.1.64 | - | -
chorismate pyruvate-lyase (4-hydroxybenzoate-forming) | Chorismate => Pyruvate + 4-Hydroxybenzoate | cytosol | 4.1.3.40 | - | -
all-trans-octaprenyl-diphosphate:4-hydroxybenzoate 3-octaprenyltransferase | 4-Hydroxybenzoate + Farnesylfarnesylgeraniol => PPi + H+ + 3-Octaprenyl-4-hydroxybenzoate | cytosol | 2.5.1.-, 2.5.1.39 | - | -
3-octaprenyl-4-hydroxybenzoate carboxy-lyase | H+ + 3-Octaprenyl-4-hydroxybenzoate => CO2 + 2-Octaprenylphenol | cytosol | 4.1.1.- | - | -
rxn03394 | NADPH + O2 + H+ + 2-Octaprenylphenol => H2O + NADP + 2-Octaprenyl-6-hydroxyphenol | cytosol | 1.14.13.- | O5Y_RS25150 | -
S-adenosyl-L-methionine:3-(all-trans-octaprenyl)benzene-1,2-diol 2-O-methyltransferase | S-Adenosyl-L-methionine + 2-Octaprenyl-6-hydroxyphenol => S-Adenosyl-homocysteine + H+ + 2-Octaprenyl-6-methoxyphenol | cytosol | 2.1.1.222 | - | -

Genes: O5Y_RS08030, O5Y_RS02510, O5Y_RS04735, O5Y_RS04905, O5Y_RS04605, O5Y_RS09845, O5Y_RS24145, O5Y_RS01500, O5Y_RS15660, O5Y_RS17465, O5Y_RS23795, O5Y_RS08060, O5Y_RS25150, O5Y_RS07975, O5Y_RS12260, O5Y_RS05025, O5Y_RS08040

Subsystem: Ubiquinone and other terpenoid-quinone biosynthesis